AGORA2 Enterococcus faecalis UAA702: Pyruvate metabolism
Organism: Enterococcus faecalis UAA702
17 reactions and 23 genes.

1. acetaldehyde dehydrogenase (acetylating) (ACALD), EC 1.2.1.10
   Acetaldehyde + CoA + NAD+ <-> Acetyl-CoA + H+ + NADH  (cytosol)
   Genes: UK1_RS11300 or UK1_RS07865

2. Acetyl-CoA:carbon-dioxide ligase (ADP-forming) (ACCOACL), EC 6.4.1.2
   Acetyl-CoA + Carboxybiotin-carboxyl-carrier protein -> Holocarboxylase (biotin covalent bound to Lys residue of apoC) + Malonyl-CoA  (cytosol)
   Genes: UK1_RS16610 and UK1_RS16615

3. Pyruvate-flavodoxin oxidoreductase (EC 1.2.7.-) (POR4), EC 1.2.7.1
   Acetyl-CoA + CO2 + Reduced ferredoxin <-> CoA + Oxidized ferredoxin + H+ + Pyruvate  (cytosol)
   Genes: UK1_RS15405 or UK1_RS14200

4. pyruvate formate lyase (PFL), EC 2.3.1.54
   CoA + Pyruvate -> Acetyl-CoA + Formate  (cytosol)
   Genes: UK1_RS11245 or UK1_RS11240

5. phosphotransacetylase (PTAr), EC 2.3.1.8
   Acetyl-CoA + phosphate <-> Acetyl phosphate + CoA  (cytosol)
   Genes: UK1_RS08110

6. acetate kinase (ACKr), EC 2.7.2.1
   Acetate + ATP <-> Acetyl phosphate + ADP  (cytosol)
   Genes: UK1_RS13640

7. alcohol dehydrogenase (glycerol) (ALCD19), EC 1.1.1.1
   D-Glyceraldehyde + H+ + NADH <-> Glycerol + NAD+  (cytosol)
   Genes: UK1_RS07865 or UK1_RS11345 or UK1_RS12320

8. alcohol dehydrogenase (butanol) (ALCD4), EC 1.1.1.-
   butanol + NAD+ <-> Butanal + H+ + NADH  (cytosol)
   Genes: unknown gene and UK1_RS04740

9. Dihydroxyacetone phosphotransferase (DHAPT), EC 2.7.1.121
   glycerone + Phosphoenolpyruvate -> Dihydroxyacetone phosphate + Pyruvate  (cytosol)
   Genes: UK1_RS10345 or UK1_RS10345 or UK1_RS10355 or UK1_RS10350

10. Methylglyoxal Synthase (MGSA), EC 4.2.3.3
   Dihydroxyacetone phosphate -> methylglyoxal + phosphate  (cytosol)
   Genes: UK1_RS08060

11. Lactoylglutathione Lyase (LGTHL), EC 4.4.1.5
   Reduced glutathione + methylglyoxal -> (R)-S-lactoylglutathionate(1-)  (cytosol)
   Genes: UK1_RS09220

12. Hydroxyacylglutathione Hydrolase (GLYOX), EC 3.1.2.6
   H2O + (R)-S-lactoylglutathionate(1-) -> Reduced glutathione + H+ + D-lactate  (cytosol)
   Genes: UK1_RS14985

13. Lactaldehyde Dehydrogenase (LCADi), EC 1.2.1.22
   H2O + (S)-lactaldehyde + NAD+ -> 2 H+ + L-lactate + NADH  (cytosol)
   Genes: UK1_RS05020

14. L-Lactate dehydrogenase, irreversible (L_LACD)
   2 Ferricytochrome c + L-lactate -> 2 Ferrocytochrome C + 2 H+ + Pyruvate  (cytosol)
   Genes: UK1_RS06625 or UK1_RS05025

15. L-Lactate dehydrogenase (ubiquinone) (L_LACD2), EC 1.1.2.3
   L-lactate + Ubiquinone-8 -> Pyruvate + Ubiquinol-8  (cytosol)
   Genes: UK1_RS05025 or UK1_RS06625

16. L-Lactate dehydrogenase (menaquinone) (L_LACD3), EC 1.1.2.3
   L-lactate + Menaquinone 8 -> Menaquinol 8 + Pyruvate  (cytosol)
   Genes: UK1_RS06625 or UK1_RS05025

17. Malic Enzyme (NADP) (ME2), EC 1.1.1.40
   L-malate + NADP+ -> CO2 + NADPH + Pyruvate  (cytosol)
   Genes: UK1_RS09545

Genes: UK1_RS11300, UK1_RS07865, UK1_RS16610, UK1_RS16615, UK1_RS13640, UK1_RS11345, UK1_RS12320, UK1_RS04740, UK1_RS10345, UK1_RS10355, UK1_RS10350, UK1_RS14985, UK1_RS05020, UK1_RS09220, UK1_RS06625, UK1_RS05025, UK1_RS09545, UK1_RS08060, UK1_RS11245, UK1_RS11240, UK1_RS15405, UK1_RS14200, UK1_RS08110